Cyanothece_SEED_model (itsamit/Synechococcus-PCC11901), a genome-scale metabolic model of an organism or community that the file does not name: subsystems with one or two reactions
The model file names no subsystems; reactions are grouped by the subsystem or pathway that their identifiers have in BiGG, VMH, KEGG or MetaCyc, so a group may be only a fragment of its pathway.

- H2O + NAD + trans-2-Methyl-5-isopropylhexa-2,5-dienal <=> NADH + 2 H+ + trans-2-Methyl-5-isopropylhexa-2,5-dienoic acid in the cytosol_0. trans-2-Methyl-5-isopropylhexa-2,5-dienal dehydrogenase (EC 1.2.1.-), encoded by fig_FEK30_RS01325.
- H2O + NAD + cis-2-Methyl-5-isopropylhexa-2,5-dienal <=> NADH + 2 H+ + cis-2-Methyl-5-isopropylhexa-2,5-dienoic acid in the cytosol_0. cis-2-Methyl-5-isopropylhexa-2,5-dienal dehydrogenase (EC 1.2.1.-), encoded by fig_FEK30_RS01325.
Subsystem: Limonene and pinene degradation

- Pyruvate + Malonyl-CoA => Acetyl-CoA + Oxaloacetate in the cytosol_0. Malonyl CoA pyruvate carboxytransferase (EC 2.1.3.1), encoded by fig|6666666.590271.peg.1561.
- Glycerone-phosphate => Phosphate + 2-Oxopropanal in the cytosol_0. glycerone phosphate phosphate lyase methylglyoxal forming (EC 4.2.3.3), encoded by fig_FEK30_RS14635.
Subsystem: Propanoate metabolism

- H2O + H+ + Guanosine <=> NH3 + Xanthosine in the cytosol_0. Guanosine aminohydrolase (EC 3.5.4.15), encoded by fig|6666666.590271.peg.1126.
Subsystem: superpathway of purines degradation in plants

- H2O + PPi => 2 Phosphate + H+ in the cytosol_0. diphosphate phosphohydrolase (EC 3.6.1.1), encoded by fig_FEK30_RS06605.
Subsystem: (aminomethyl)phosphonate degradation

- ATP + Selenate <=> PPi + H+ + Adenylylselenate in the cytosol_0. ATP selenate adenylyltransferase (EC 2.7.7.4), encoded by fig_FEK30_RS10915.
- H2O + ATP + Selenide <=> Phosphate + AMP + 2 H+ + Selenophosphate in the cytosol_0. ATP:selenide, water phosphotransferase (EC 2.7.9.3), encoded by fig_FEK30_RS03370.
Subsystem: Selenocompound metabolism

- H+ + L-Cysteate <=> CO2 + Taurine in the cytosol_0. 3 Sulfo L alanine carboxy lyase taurine forming (EC 4.1.1.-, 4.1.1.15, 4.1.1.29), encoded by fig_Gad_unknown.
Subsystem: Taurine and hypotaurine metabolism

- CTP + Ciliatine <=> PPi + H+ + CMPciliatine in the cytosol_0. CTP:ethanolamine-phosphate cytidylyltransferase (EC 2.7.7.14), encoded by unknown gene.
- H2O + Phosphonoacetaldehyde => Phosphate + H+ + Acetaldehyde in the cytosol_0. 2-Phosphonoacetaldehyde phosphonohydrolase (EC 3.11.1.1), encoded by fig|6666666.590271.peg.1514.
Subsystem: Phosphonate and phosphinate metabolism

- Pelargonin <=> CoA + Pelargonidin 3-O-beta-D-glucoside 5-O-(6-coumaroyl-beta-D-glucoside) in the cytosol_0. hydroxycinnamoyl CoA anthocyanidin 3 5 diglucoside 5 O glucoside 6 O hydroxycinnamoyltransferase (EC 2.3.1.153), encoded by fig|6666666.590271.peg.358.
Subsystem: Anthocyanin biosynthesis

- (3S)-Citryl-CoA <=> Acetyl-CoA + Oxaloacetate + H+ in the cytosol_0. 3S citryl CoA oxaloacetate lyase acetyl CoA forming (EC 4.1.3.34), encoded by unknown gene.
- Fumarate + FADH2 => FAD + Succinate + H+ in the cytosol_0. Succinate:(acceptor) oxidoreductase (EC 1.3.99.1), encoded by fig_FEK30_RS02490.
Subsystem: Carbon fixation pathways in prokaryotes

- UDP-N-acetyl-D-mannosamine + Undecaprenyl diphospho N-acetyl-glucosamine <=> UDP + N-Acetyl-beta-D-mannosaminyl-1,4-N-acetyl-D- glucosaminyldiphosphoundecaprenol in the cytosol_0. UDP N acetyl D mannosamine N acetyl beta D glucosaminyldiphosphoundecaprenol beta 1 4 N acetylmannosaminyltransferase (EC 2.4.1.187), encoded by fig_FEK30_RS05340 or fig_FEK30_RS09725.
Subsystem: poly(ribitol phosphate) wall teichoic acid biosynthesis I (B. subtilis)

- 2 Sucrose <=> D-Glucose + 1F-beta-D-Fructosylsucrose in the cytosol_0. sucrose sucrose 1 beta D fructosyltransferase (EC 2.4.1.99), encoded by fig|6666666.590271.peg.1148.
Subsystem: fructan biosynthesis

- ATP + Dephospho-CoA <=> Adenine + 2'-(5''-triphosphoribosyl)-3'-dephospho-CoA in the cytosol_0. ATP 3 dephospho CoA 5 triphosphoribosyltransferase (EC 2.4.2.52, 2.7.8.25), encoded by fig|6666666.590271.peg.2477.
Subsystem: citrate lyase activation

- H2O + Glycocholate <=> Glycine + Cholate in the cytosol_0. Glycocholate amidohydrolase (EC 3.5.1.24), encoded by fig_slr1772_unknown.
- H2O + Taurocholate <=> Taurine + Cholate in the cytosol_0. Taurocholate amidohydrolase (EC 3.5.1.24), encoded by fig|6666666.590271.peg.1446 or fig|6666666.590271.peg.1232 or fig|6666666.590271.peg.1225.
Subsystem: Primary bile acid biosynthesis

- L-Arginine + Glyceraldehyde3-phosphate <=> Phosphate + H+ + L-N2-(2-Carboxyethyl)arginine in the cytosol_0. rxn03762 (EC 2.5.1.66), encoded by fig|6666666.590271.peg.1628.
Subsystem: Clavulanic acid biosynthesis

- 2 O2 + H+ + Isocorypalmine <=> 2 H2O2 + Columbamine in the cytosol_0. (S)-Tetrahydrocolumbamine:oxigen oxidoreductase (EC 1.3.3.8), encoded by fig|6666666.590271.peg.2980.
- 2 O2 + H+ + (S)-Canadine <=> 2 H2O2 + Berberine in the cytosol_0. (S)-Tetrahydroberberine:oxigen oxidoreductase (EC 1.3.3.8), encoded by fig_FEK30_RS03715.
Subsystem: Isoquinoline alkaloid biosynthesis

- 2 GSH + 15(S)-HPETE <=> H2O + Oxidized glutathione + 15(S)-HETE in the cytosol_0. Glutathione: 15-HPETE oxidoreductase (EC 1.11.1.9), encoded by fig_FEK30_RS04625 or fig_FEK30_RS09535.
- 2 GSH + 5(S)-HPETE <=> H2O + Oxidized glutathione + 5-HETE in the cytosol_0. Glutathione: 5-HPETE oxidoreductase (EC 1.11.1.9), encoded by fig_FEK30_RS04625.
Subsystem: Arachidonic acid metabolism

- CMP + 2 H+ + Plasmenylethanolamine <=> CDPethanolamine + 1-Alkenyl-2-acylglycerol in the cytosol_0. rxn07261 (EC 2.7.8.1), encoded by fig_FEK30_RS12320.
- CDPethanolamine + 1-Alkyl-2-acylglycerol <=> CMP + 2 H+ + 1-Alkyl-2-acylglycerophosphoethanolamine in the cytosol_0. CDPethanolamine 1 alkyl 2 acylglycerol ethanolaminephosphotransferase (EC 2.7.8.1), encoded by fig|6666666.590271.peg.2373.
Subsystem: Ether lipid metabolism

- NAD + Cholesterol <=> NADH + H+ + Provitamin D3 in the cytosol_0. Cholesterol:NAD+ delta7-oxidoreductase (EC 1.3.1.21), encoded by fig_FEK30_RS10905.
- NADP + Cholesterol <=> NADPH + H+ + Provitamin D3 in the cytosol_0. Cholesterol:NADP+ delta7-oxidoreductase (EC 1.3.1.21), encoded by fig|6666666.590271.peg.3.
Subsystem: Steroid biosynthesis

- ATP + Lipoate <=> PPi + Lipoyl-AMP in the cytosol_0. ATP:lipoate adenylyltransferase (EC 2.7.7.63), encoded by fig_FEK30_RS12070.
Subsystem: Lipoic acid metabolism

- UDP-galactose + Undecaprenylphosphate <=> UMP + alpha-D-Galactosyl-diphosphoundecaprenol in the cytosol_0. UDP galactose:undecaprenyl-phosphate galactose phosphotransferase (EC 2.7.8.6), encoded by fig_FEK30_RS01730.
Subsystem: succinoglycan biosynthesis

- S-Adenosyl-L-methionine + 16-Methoxy-2,3-dihydro-3-hydroxytabersonine <=> S-Adenosyl-homocysteine + H+ + Deacetoxyvindoline in the cytosol_0. S Adenosyl L methionine 16 methoxy 2 3 dihydro 3 hydroxytabersonine N methyltransferase (EC 2.1.1.99), encoded by fig|6666666.590271.peg.2640.
Subsystem: Indole alkaloid biosynthesis

- 2 H+ + 2 O2- => O2 + H2O2 in the cytosol_0. Superoxide:superoxide oxidoreductase (EC 1.15.1.1), encoded by fig_FEK30_RS05280.
Subsystem: superoxide radicals degradation

- H2O + GTP => Formate + H+ + 7,8-Dihydroneopterin 3'-triphosphate in the cytosol_0. GTP 7,8-8,9-dihydrolase (EC 3.5.4.16), encoded by fig_FEK30_RS01780.
- Farnesylfarnesylgeraniol + 1-4-Dihydroxy-2-naphthoate => 2-Demethylmenaquinol 8 + CO2 + PPi in the cytosol_0. 1,4-dihydroxy-2-naphthoate octaprenyltransferase (EC 2.5.1.74), encoded by fig_FEK30_RS14230.
Subsystem: superpathway of chorismate metabolism

- ACTN <=> (S)-Acetoin in the cytosol_0. Acetoin racemase (EC 5.1.2.4), encoded by fig|6666666.590271.peg.946.
- ATP + CoA + Acetoacetate => PPi + AMP + H+ + Acetoacetyl-CoA in the cytosol_0. Acetoacetate:CoA ligase (AMP-forming) (EC 6.2.1.16), encoded by fig_FEK30_RS14360.
Subsystem: Butanoate metabolism

- H2O + Icosenoyl-CoA <=> CoA + 2 H+ + Icosenoic acid in the cytosol_0. rxn11721 (EC 3.1.2.-), encoded by fig|6666666.590271.peg.1544 or fig|6666666.590271.peg.1538.
Subsystem: Biosynthesis of unsaturated fatty acids

- Isopentenyldiphosphate + Farnesyldiphosphate => PPi + H+ + trans,trans,cis-Geranylgeranyl diphosphate in the cytosol_0. Farnesyl diphosphate Isopentenyl diphosphate farnesyl cistransferase (EC 2.5.1.-), encoded by fig_FEK30_RS04545.
Subsystem: rubber biosynthesis

- ADP-L-glycero-D-manno-heptose + heptosyl-kdo2-lipidA <=> ADP + heptosyl-heptosyl-kdo2-lipidA in the cytosol_0. heptosyltransferase II (LPS core synthesis) (EC 2.-.-.-), encoded by fig|6666666.590271.peg.2696.
Subsystem: Lipid A-core biosynthesis (E. coli K-12)

- DMAPP + Leachianone G <=> PPi + H+ + Sophoraflavanone G in the cytosol_0. dimethylallyl-diphosphate:leachianone-G 2''-dimethylallyltransferase (EC 2.5.1.71), encoded by fig|6666666.590271.peg.1893.
- DMAPP + Naringenin <=> PPi + H+ + Flavaprenin in the cytosol_0. dimethylallyl-diphosphate:naringenin 8-dimethylallyltransferase (EC 2.5.1.70), encoded by fig|6666666.590271.peg.2775.
Subsystem: sophoraflavanone G biosynthesis

- NAD + 1-Alcohol <=> NADH + H+ + RCHO in the cytosol_0. primary_alcohol:NAD+ oxidoreductase (EC 1.1.1.1, 1.1.1.71), encoded by fig_FEK30_RS01650.
Subsystem: Fatty Acid Degradation

- NADP + S-(Hydroxymethyl)glutathione <=> NADPH + H+ + S-Formylglutathione in the cytosol_0. S-(hydroxymethyl)glutathione:NADP+ oxidoreductase (EC 1.1.1.284), encoded by fig_FEK30_RS08425.
Subsystem: formaldehyde oxidation II (glutathione-dependent)

- NAD + 6-Phospho-D-gluconate <=> NADH + CO2 + D-Ribulose5-phosphate in the cytosol_0. rxn11040 (EC 1.1.1.343, 1.1.1.44), encoded by fig|6666666.590271.peg.842.
Subsystem: heterolactic fermentation

- CTP + N-Methylethanolamine phosphate <=> PPi + CDP-N-methylethanolamine in the cytosol_0. CTP:N-methylethanolamine-phosphate cytidylyltransferase (EC 2.7.7.57), encoded by fig_FEK30_RS13855.
Subsystem: superpathway of phospholipid biosynthesis II (plants)

- ADP [cytosol_0] + Phosphate [cytosol_0] + 4 H+ [periplasm_0] => H2O [cytosol_0] + ATP [cytosol_0] + 3 H+ [cytosol_0]. F1 ATPase (EC 3.6.3.14, 7.1.2.2), encoded by fig_FEK30_RS07790 and fig_FEK30_RS07795 and fig_FEK30_RS07850 and fig_FEK30_RS07855 and fig_FEK30_RS07765 and fig_FEK30_RS07770 and fig_FEK30_RS07775 and fig_FEK30_RS07780 and fig_FEK30_RS07785. Closed in the default model.
Subsystem: ATP biosynthesis

- S-Adenosyl-L-methionine + UroporphyrinogenIII <=> S-Adenosyl-homocysteine + H+ + Precorrin 1 in the cytosol_0. S-adenosyl-L-methionine:uroporphyrinogen-III C-methyltransferase (EC 2.1.1.107), encoded by fig_FEK30_RS03495.
- S-Adenosyl-L-methionine + Precorrin 1 <=> S-Adenosyl-homocysteine + Precorrin 2 in the cytosol_0. S-adenosyl-L-methionine:precorrin-1 C-methyltransferase (EC 2.1.1.107), encoded by fig_FEK30_RS03495.
Subsystem: adenosylcobalamin biosynthesis II (aerobic)

- L-Alanine <=> D-Alanine in the cytosol_0. alanine racemase (EC 5.1.1.1), encoded by fig_FEK30_RS02060.
- 2 D-Alanine + ATP => Ala-Ala + ADP + Phosphate + H+ in the cytosol_0. D-AlanineD-Alanine ligase (ADP-forming) (EC 6.3.2.4), encoded by fig_FEK30_RS12215.
Subsystem: D-Alanine metabolism

- H2O + O2 + Cyclohexanamine <=> NH3 + H2O2 + Cyclohexanone in the cytosol_0. Cyclohexylamine:oxygen oxidoreductase (deaminating) (EC 1.4.3.12), encoded by fig|6666666.590271.peg.922.
Subsystem: Caprolactam degradation

- NADH + H+ + Ubiquinone-8 => NAD + Ubiquinol-8 in the cytosol_0. dihydronicotinamide adenine dinucleotide coenzyme Q reductase (EC 1.6.5.2, 1.6.5.3, 1.6.5.9), encoded by fig_FEK30_RS06885.
- Succinate + Ubiquinone-8 <=> Fumarate + Ubiquinol-8 in the cytosol_0. fumarate reductase complex ie FRD involved in anaerobic respiration repressed in aerobic respiration (EC 1.3.5.1, 1.3.99.1), encoded by fig_FEK30_RS08890 or (fig_FEK30_RS08890 and fig_FEK30_RS02490).
Subsystem: aerobic respiration I (cytochrome c)

- Violaxanthin <=> Neoxanthin in the cytosol_0. violaxanthin-neoxanthin isomerase (epoxide-opening) (EC 5.3.99.9), encoded by fig|6666666.590271.peg.274.
Subsystem: Carotenoid biosynthesis

- 3-phosphoadenylylsulfate + trdrd => Adenosine 3-5-bisphosphate + H+ + Sulfite + trdox in the cytosol_0. adenosine 3 5 bisphosphate sulfite oxidized thioredoxin oxidoreductase 3 phosphoadenosine 5 phosphosulfate forming (EC 1.8.4.8), encoded by fig_FEK30_RS11720.
Subsystem: Sulfur metabolism

- NADH + H+ + Chloral hydrate <=> H2O + NAD + Trichloroethanol in the cytosol_0. Trichloroethanol:NAD+ oxidoreductase (EC 1.1.1.1), encoded by fig_FEK30_RS01395.
Subsystem: Metabolism of xenobiotics by cytochrome P450

- D-Lysine <=> 2,5-Diaminohexanoate in the cytosol_0. D-2,6-Diaminohexanoic acid 5,6-aminomutase (EC 5.4.3.4), encoded by fig|6666666.590271.peg.2991.
- H2O + NAD + Saccharopine <=> NADH + L-Glutamate + H+ + 2-Aminoadipate 6-semialdehyde in the cytosol_0. N6-(L-1,3-Dicarboxypropyl)-L-lysine:NAD+ oxidoreductase (EC 1.5.1.9), encoded by fig|6666666.590271.peg.2016.
Subsystem: Lysine degradation

- NAD + Retinol <=> NADH + H+ + Retinal in the cytosol_0. Retinol:NAD+ oxidoreductase (EC 1.1.1.1, 1.1.1.105), encoded by fig_FEK30_RS01650.
Subsystem: Retinol metabolism

- ATP + DMAPP <=> PPi + H+ + Isopentenyl-ATP in the cytosol_0. 2-Isopentenyl-diphosphate:ATP delta2-isopentenyltransferase (EC 2.5.1.-, 2.5.1.112), encoded by fig_FEK30_RS03110.
- ADP + DMAPP <=> PPi + H+ + Isopentenyl-ADP in the cytosol_0. 2-Isopentenyl-diphosphate:ADP delta2-isopentenyltransferase (EC 2.5.1.-, 2.5.1.112), encoded by fig_FEK30_RS03110.
Subsystem: Zeatin biosynthesis

- NADPH + H+ + N2-Acetyl-L-aminoadipyl-delta-phosphate => NADP + Phosphate + N2-Acetyl-L-aminoadipate semialdehyde in the cytosol_0. rxn04658 (EC 1.2.1.-), encoded by fig|6666666.590271.peg.2000.
Subsystem: L-lysine biosynthesis V

- Farnesyldiphosphate <=> PPi + H+ + alpha-Farnesene in the cytosol_0. 2E 6E farnesyl diphosphate lyase 3E 6E alpha farnesene forming (EC 4.2.3.46), encoded by fig|6666666.590271.peg.2930.
Subsystem: Sesquiterpenoid and triterpenoid biosynthesis

- H2O + Biuret <=> NH3 + Allophanate in the cytosol_0. biuret amidohydrolase (EC 3.5.1.84), encoded by fig|6666666.590271.peg.27.
Subsystem: Atrazine degradation

- PRPP + 5-FU <=> PPi + 5-Fluorouridine monophosphate in the cytosol_0. 5 fluorouridine monophosphate diphosphate phospho alpha D ribosyl transferase (EC 2.4.2.10), encoded by fig_FEK30_RS07140.
Subsystem: Drug metabolism - other enzymes

- 2-Dehydro-3-deoxy-L-pentonate => H2O + 2,5-Dioxopentanoate in the cytosol_0. 2-Dehydro-3-deoxy-L-arabinonate hydro-lyase (EC 4.2.1.141, 4.2.1.43), encoded by fig|6666666.590271.peg.279.
Subsystem: Ascorbate and aldarate metabolism

- UDP-glucose + D-glucose-6-phosphate <=> UDP + Trehalose 6-phosphate in the cytosol_0. UDPglucose:D-glucose-6-phosphate 1-alpha-D-glucosyltransferase (EC 2.4.1.15), encoded by fig_FEK30_RS08540.
Subsystem: trehalose biosynthesis I

- H2O + 4-Nitrophenyl phosphate => Phosphate + PNP in the cytosol_0. 4-Nitrophenyl phosphate phosphohydrolase (EC 3.1.3.1, 3.1.3.2, 3.1.3.41), encoded by fig_FEK30_RS01315.
Subsystem: Aminobenzoate degradation

- ATP + Sedoheptulose7-phosphate <=> ADP + H+ + Sedoheptulose 1,7-bisphosphate in the cytosol_0. ATP:Sedoheptulose 7-phosphate 1-phosphotransferase (EC 2.7.1.11), encoded by fig_FEK30_RS04850.
Subsystem: sedoheptulose bisphosphate bypass

- HCN + Mercaptopyruvate <=> Pyruvate + H+ + Thiocyanate in the cytosol_0. 3-mercaptopyruvate:cyanide sulfurtransferase (EC 2.8.1.2), encoded by fig_FEK30_RS03980.
Subsystem: L-cysteine degradation III

- NADP + D-glucose-6-phosphate <=> NADPH + H+ + 6-phospho-D-glucono-1-5-lactone in the cytosol_0. D glucose 6 phosphate NADP plus 1 oxidoreductase (EC 1.1.1.363, 1.1.1.49), encoded by fig_FEK30_RS11510.
Subsystem: pentose phosphate pathway (oxidative branch) I

- H2O + Geranyldiphosphate <=> PPi + H+ + Linalool in the cytosol_0. geranyl-diphosphate diphosphate-lyase [(3R)-linalool-forming] (EC 4.2.3.26), encoded by fig_FEK30_RS08935.
Subsystem: Monoterpenoid biosynthesis

- 3 S-Adenosyl-L-methionine => 4 H+ + 3 5-Methylthioadenosine in the cytosol_0. S adenosyl L methionine S adenosyl L methionine 3 amino 3 carboxypropyltransferase (EC 2.5.1.43), encoded by fig_FEK30_RS06235.
Subsystem: 2'-deoxymugineic acid phytosiderophore biosynthesis

- ATP + CoA + Myristic acid => PPi + AMP + H+ + Myristoyl-CoA in the cytosol_0. acyl coenzyme A ligase (EC 6.2.1.3), encoded by fig_FEK30_RS07480.
Subsystem: long-chain fatty acid activation

- CoA + 3MOP + NAD => 2-Methylbutyryl-CoA + CO2 + NADH in the cytosol_0. S 3 methyl 2 oxopentanoate NAD plus 2 oxidoreductase CoA methylbutanoylating (EC 1.2.1.-, 1.2.1.25), encoded by fig_FEK30_RS10565.
Subsystem: L-isoleucine degradation I

- ATP + Glycerate <=> 3-Phosphoglycerate + ADP + H+ in the cytosol_0. Glycerate_kinase (EC 2.7.1.30), encoded by fig_FEK30_RS04160.
Subsystem: Alternate Carbon Metabolism

- H2S + O-Acetyl-L-homoserine => Acetate + H+ + Homocysteine in the cytosol_0. O-Acetyl-L-homoserine-acetate-lyase (EC 2.5.1.49), no gene assigned.
- Cytosine + S-Adenosyl-L-methionine <=> 5-Methylcytosine + S-Adenosyl-homocysteine in the cytosol_0. Cytosine 5 methyltransferase (EC 2.1.1.37), encoded by fig_FEK30_RS01860 or fig_FEK30_RS08335.
Subsystem: Methionine Metabolism

- 2 Oxidizedferredoxin + 2 Reduced plastocyanin + 2 photon (380 to 750 nm, visible spectrum) => 2 Oxidized plastocyanin + 2 Reducedferredoxin in the cytosol_0. PhotosystemI, encoded by fig_FEK30_RS02765 and fig_FEK30_RS02770 and fig_FEK30_RS03135 and fig_FEK30_RS07515 and fig_FEK30_RS08895 and fig_FEK30_RS09330 and fig_FEK30_RS12120 and fig_FEK30_RS14125 and fig_FEK30_RS12235 and fig_FEK30_RS09325 and fig_FEK30_RS01565 and fig_FEK30_RS13610. Closed in the default model.
- H2O + 2 photon (662 to 691 nm, red) + Plastoquinone A => Plastoquinol-9 + 0.5 O2 in the cytosol_0. photosysatemII, encoded by fig_FEK30_RS03560 and fig_FEK30_RS03635 and fig_FEK30_RS05225 and fig_FEK30_RS05230 and fig_FEK30_RS05405 and fig_FEK30_RS07910 and fig_FEK30_RS08000 and fig_FEK30_RS09485 and fig_FEK30_RS09600 and fig_FEK30_RS10700 and fig_FEK30_RS10930 and fig_FEK30_RS02295 and fig_FEK30_RS10465 and fig_FEK30_RS10745 and fig_FEK30_RS07760 and fig_FEK30_RS15060 and fig_FEK30_RS11280 and fig_FEK30_RS04825 and fig_FEK30_RS13130 and fig_FEK30_RS12090 and fig_FEK30_RS12095 and fig_FEK30_RS08135 and fig_FEK30_RS08140 and fig_FEK30_RS15220 and fig_FEK30_RS04600 and fig_FEK30_RS14995 and fig_FEK30_RS12310 and fig_FEK30_RS04715 and fig_FEK30_RS05665. Closed in the default model.
Subsystem: Photosynthesis

- NAD + Glycine + Tetrahydrofolate => NADH + CO2 + NH3 + 5-10-Methylenetetrahydrofolate in the cytosol_0. Glycine Cleavage System (EC 1.4.4.2, 1.8.1.4, 2.1.2.10), encoded by fig_FEK30_RS12040 and fig_FEK30_RS12845 and fig_FEK30_RS05830 and fig_FEK30_RS09770.
Subsystem: Folate Metabolism

- H2O + GTP <=> 8-amino-2,12,12-trihydroxy-4,4a,5a,6,9,10,11,11a,12,12a-decahydro-[1,3,2]dioxaphosphinino[4',5':5,6]pyrano[3,2-g]pteridine 2-oxide + PPi + H+ in the cytosol_0. Cyclic pyranopterin phosphate synthase (EC 4.1.99.18), encoded by fig_FEK30_RS06910 and fig_FEK30_RS11000 and fig_FEK30_RS15735.
Subsystem: Cofactor and Prosthetic Group Biosynthesis

- tRNA(Gly) + ATP + Glycine => Glycyl-tRNA(Gly) + PPi + AMP + H+ in the cytosol_0. Glycyl tRNA synthetase (EC 6.1.1.14), encoded by fig_FEK30_RS01845 and fig_FEK30_RS06015.
- tRNA(Phe) + ATP + L-Phenylalanine => L-Phenylalanyl-tRNA(Phe) + PPi + AMP + H+ in the cytosol_0. Phenylalanyl tRNA synthetase (EC 6.1.1.20), encoded by fig_FEK30_RS06315 and fig_FEK30_RS06540.
Subsystem: tRNA charging

- N-Succinyl-L-2,6-diaminopimelate + 2-Oxoglutarate <=> N-Succinyl-L-2-amino-6-oxopimelate + L-Glutamate in the cytosol_0. succinyldiaminopimelate_transaminase (EC 2.6.1.17), encoded by fig_FEK30_RS05685.
Subsystem: Threonine and Lysine Metabolism

- Hg + NADP + H+ <=> Hg2+ + NADPH in the cytosol_0. mercury_reductase, encoded by fig_FEK30_RS10660 or fig_FEK30_RS10760.
Subsystem: Central Metabolism